AAA027D23Balanced (celawson87/reverseEcology): Respiratory Complex I
Organism: an organism or community that the file does not name
4 reactions and 15 genes.

1. NADH dehydrogenase (ubiquinone-8 & 3.5 protons) (rxn10122), EC 1.6.5.3
   4.5 H+ [cytoplasm] + NADH [cytoplasm] + Ubiquinone-8 [cytoplasm] <=> NAD [cytoplasm] + 3.5 H+ [extracellular] + Ubiquinol-8 [cytoplasm]
   Genes: kb|g.236157.CDS.374 and kb|g.236157.CDS.384 and kb|g.236157.CDS.375 and kb|g.236157.CDS.386 and kb|g.236157.CDS.380 and kb|g.236157.CDS.377 and kb|g.236157.CDS.383 and kb|g.236157.CDS.376 and kb|g.236157.CDS.385 and kb|g.236157.CDS.379 and kb|g.236157.CDS.378 and kb|g.236157.CDS.382 and kb|g.236157.CDS.541 and kb|g.236157.CDS.381

2. NADH dehydrogenase (demethylmenaquinone-8 & 0 protons) (rxn08976), EC 1.6.5.3
   H+ + NADH + 2-Demethylmenaquinone 8 => NAD + 2-Demethylmenaquinol 8  (cytoplasm)
   Genes: kb|g.236157.CDS.421

3. NADH dehydrogenase (ubiquinone-8 ) (rxn08975), EC 1.6.5.3
   H+ + NADH + Ubiquinone-8 => NAD + Ubiquinol-8  (cytoplasm)
   Genes: kb|g.236157.CDS.421

4. NADH dehydrogenase (menaquinone-8 & 0 protons) (rxn08971), EC 1.6.5.3
   H+ + NADH + Menaquinone 8 => NAD + Menaquinol 8  (cytoplasm)
   Genes: kb|g.236157.CDS.421